One subsystem of blankName (saracardoso/Metabolic_Models), a genome-scale metabolic model of Homo sapiens: 4034 reactions and 586 genes (part 5 of 21).

643. MAR05483
   alanine [cytosol] + valine [extracellular] → alanine [extracellular] + valine [cytosol]
   Genes: SLC7A5
   Evidence: PMID 14770309, 14770310 Closed in the default model.

644. MAR05610
   alanine [extracellular] + leucine [cytosol] + Na+ [extracellular] → alanine [cytosol] + leucine [extracellular] + Na+ [cytosol]
   Genes: SLC7A6 or SLC7A5
   Evidence: PMID 14770309, 14770310 Closed in the default model.

645. MAR05484
   alanine [cytosol] + threonine [extracellular] → alanine [extracellular] + threonine [cytosol]
   Genes: SLC7A5
   Evidence: PMID 14770309, 14770310 Closed in the default model.

646. MAR05611
   alanine [extracellular] + Na+ [extracellular] + proline [cytosol] → alanine [cytosol] + Na+ [cytosol] + proline [extracellular]
   Genes: SLC7A6 or SLC7A5
   Evidence: PMID 14770309, 14770310 Closed in the default model.

647. MAR05485
   alanine [cytosol] + homoserine [extracellular] → alanine [extracellular] + homoserine [cytosol]
   Genes: SLC7A5
   Evidence: PMID 14770309, 14770310 Closed in the default model.

648. MAR05612
   alanine [extracellular] + asparagine [cytosol] + Na+ [extracellular] → alanine [cytosol] + asparagine [extracellular] + Na+ [cytosol]
   Genes: SLC7A6 or SLC1A5
   Evidence: PMID 14770309, 14770310 Closed in the default model.

649. MAR05486
   alanine [cytosol] + isoleucine [extracellular] → alanine [extracellular] + isoleucine [cytosol]
   Genes: SLC7A5
   Evidence: PMID 14770309, 14770310 Closed in the default model.

650. MAR05613
   alanine [extracellular] + Na+ [extracellular] + valine [cytosol] → alanine [cytosol] + Na+ [cytosol] + valine [extracellular]
   Genes: SLC7A6 or SLC7A5
   Evidence: PMID 14770309, 14770310 Closed in the default model.

651. MAR05587
   alanine [cytosol] + glycine [extracellular] + Na+ [extracellular] → alanine [extracellular] + glycine [cytosol] + Na+ [cytosol]
   Genes: SLC7A6 or SLC7A5
   Evidence: PMID 14770309, 14770310 Closed in the default model.

652. MAR05614
   alanine [extracellular] + Na+ [extracellular] + threonine [cytosol] → alanine [cytosol] + Na+ [cytosol] + threonine [extracellular]
   Genes: SLC7A6 or SLC1A5 or SLC1A4
   Evidence: PMID 14770309, 14770310 Closed in the default model.

653. MAR05618
   alanine [cytosol] + glutamine [extracellular] + Na+ [extracellular] → alanine [extracellular] + glutamine [cytosol] + Na+ [cytosol]
   Genes: SLC7A6 or SLC1A5
   Evidence: PMID 14770309, 14770310 Closed in the default model.

654. MAR05615
   alanine [extracellular] + homoserine [cytosol] + Na+ [extracellular] → alanine [cytosol] + homoserine [extracellular] + Na+ [cytosol]
   Genes: SLC7A6 or SLC7A5
   Evidence: PMID 14770309, 14770310 Closed in the default model.

655. MAR05633
   alanine [cytosol] + Na+ [extracellular] + serine [extracellular] → alanine [extracellular] + Na+ [cytosol] + serine [cytosol]
   Genes: SLC7A6 or SLC1A5 or SLC1A4
   Evidence: PMID 14770309, 14770310 Closed in the default model.

656. MAR05616
   alanine [extracellular] + isoleucine [cytosol] + Na+ [extracellular] → alanine [cytosol] + isoleucine [extracellular] + Na+ [cytosol]
   Genes: SLC7A6 or SLC7A5
   Evidence: PMID 14770309, 14770310 Closed in the default model.

657. MAR05648
   alanine [cytosol] + methionine [extracellular] + Na+ [extracellular] → alanine [extracellular] + methionine [cytosol] + Na+ [cytosol]
   Genes: SLC7A6 or SLC7A5
   Evidence: PMID 14770309, 14770310 Closed in the default model.

658. MAR05832
   alanine [extracellular] + lysine [cytosol] + Na+ [extracellular] → alanine [cytosol] + lysine [extracellular] + Na+ [cytosol]
   Genes: SLC7A6
   Evidence: PMID 14770309, 14770310

659. MAR05663
   alanine [cytosol] + Na+ [extracellular] + tryptophan [extracellular] → alanine [extracellular] + Na+ [cytosol] + tryptophan [cytosol]
   Genes: SLC7A6 or SLC7A5
   Evidence: PMID 14770309, 14770310 Closed in the default model.

660. MAR05833
   alanine [extracellular] + arginine [cytosol] + Na+ [extracellular] → alanine [cytosol] + arginine [extracellular] + Na+ [cytosol]
   Genes: SLC7A6
   Evidence: PMID 14770309, 14770310

661. MAR05678
   alanine [cytosol] + Na+ [extracellular] + phenylalanine [extracellular] → alanine [extracellular] + Na+ [cytosol] + phenylalanine [cytosol]
   Genes: SLC7A6
   Evidence: PMID 14770309, 14770310

662. MAR05834
   alanine [extracellular] + Na+ [extracellular] + ornithine [cytosol] → alanine [cytosol] + Na+ [cytosol] + ornithine [extracellular]
   Genes: SLC7A6
   Evidence: PMID 14770309, 14770310

663. MAR05693
   alanine [cytosol] + Na+ [extracellular] + tyrosine [extracellular] → alanine [extracellular] + Na+ [cytosol] + tyrosine [cytosol]
   Genes: SLC7A6
   Evidence: PMID 14770309, 14770310

664. MAR05835
   alanine [extracellular] + histidine [cytosol] + Na+ [extracellular] → alanine [cytosol] + histidine [extracellular] + Na+ [cytosol]
   Genes: SLC7A6
   Evidence: PMID 14770309, 14770310

665. MAR05708
   alanine [cytosol] + cysteine [extracellular] + Na+ [extracellular] → alanine [extracellular] + cysteine [cytosol] + Na+ [cytosol]
   Genes: SLC7A6 or SLC1A5 or SLC1A4
   Evidence: PMID 14770309, 14770310 Closed in the default model.

666. MAR05836
   alanine [extracellular] + citrulline [cytosol] + Na+ [extracellular] → alanine [cytosol] + citrulline [extracellular] + Na+ [cytosol]
   Genes: SLC7A6
   Evidence: PMID 14770309, 14770310

667. MAR05723
   alanine [cytosol] + leucine [extracellular] + Na+ [extracellular] → alanine [extracellular] + leucine [cytosol] + Na+ [cytosol]
   Genes: SLC7A6
   Evidence: PMID 14770309, 14770310

668. MAR06372
   alanine [extracellular] + H+ [extracellular] → alanine [cytosol] + H+ [cytosol]
   Genes: SLC36A1 or SLC36A4 or SLC36A3 or SLC36A2
   Evidence: PMID 12748860 Closed in the default model.

669. MAR05738
   alanine [cytosol] + Na+ [extracellular] + proline [extracellular] → alanine [extracellular] + Na+ [cytosol] + proline [cytosol]
   Genes: SLC7A6
   Evidence: PMID 14770309, 14770310

670. MAR09605
   alanine [extracellular] + H+ [cytosol] + Na+ [extracellular] → alanine [cytosol] + H+ [extracellular] + Na+ [cytosol]
   Genes: SLC38A5

671. MAR05753
   alanine [cytosol] + asparagine [extracellular] + Na+ [extracellular] → alanine [extracellular] + asparagine [cytosol] + Na+ [cytosol]
   Genes: SLC7A6 or SLC1A5
   Evidence: PMID 14770309, 14770310 Closed in the default model.

672. Transport of Alanine by Y+Lat1 Or Y+Lat2 with Symporter of H
   alanine [extracellular] + arginine [cytosol] + H+ [extracellular] → alanine [cytosol] + arginine [extracellular] + H+ [cytosol]
   Genes: (SLC7A6 and SLC3A2) or (SLC7A7 and SLC3A2)
   Evidence: PMID 11546643, 18195088

673. MAR05768
   alanine [cytosol] + Na+ [extracellular] + valine [extracellular] → alanine [extracellular] + Na+ [cytosol] + valine [cytosol]
   Genes: SLC7A6
   Evidence: PMID 14770309, 14770310

674. Transport of Hydroxy-Proline
   alanine [extracellular] + Na+ [extracellular] + trans-4-hydroxy-L-proline [cytosol] → alanine [cytosol] + Na+ [cytosol] + trans-4-hydroxy-L-proline [extracellular]
   Genes: SLC1A4
   Evidence: PMID 14502423, 17475673

675. MAR05783
   alanine [cytosol] + Na+ [extracellular] + threonine [extracellular] → alanine [extracellular] + Na+ [cytosol] + threonine [cytosol]
   Genes: SLC7A6 or SLC1A5 or SLC1A4
   Evidence: PMID 14770309, 14770310 Closed in the default model.

676. Alanine Transport by B0At3
   alanine [extracellular] + chloride [extracellular] + Na+ [extracellular] → alanine [cytosol] + chloride [cytosol] + Na+ [cytosol]
   Genes: CLTRN and SLC6A18 Closed in the default model.

677. MAR05798
   alanine [cytosol] + homoserine [extracellular] + Na+ [extracellular] → alanine [extracellular] + homoserine [cytosol] + Na+ [cytosol]
   Genes: SLC7A6
   Evidence: PMID 14770309, 14770310

678. MAR05441
   homoserine [cytosol] → homoserine [extracellular]
   Genes: SLC43A1
   Evidence: PMID 12930836, 16288981, 911815, 10049700, 10574970, 11389679, 11557028, 11564694, 12824232, 14574404 Closed in the default model.

679. MAR05471
   glycine [cytosol] + homoserine [extracellular] → glycine [extracellular] + homoserine [cytosol]
   Genes: SLC7A5
   Evidence: PMID 14770309, 14770310 Closed in the default model.

680. MAR05076
   glycine [extracellular] → glycine [cytosol]
   Genes: (SLC7A8 and SLC3A2) or SLC7A2 or SLC7A5 or SLC36A1 or SLC7A10 or SLC7A1 or SLC43A1 or SLC7A7 or SLC6A18 or SLC7A3 or SLC43A2
   Evidence: PMID 12930836, 16288981, 911815, 10049700, 10574970, 11389679, 11557028, 11564694, 12824232, 14574404 Closed in the default model.

681. MAR05460
   glycine [cytosol] + serine [extracellular] → glycine [extracellular] + serine [cytosol]
   Genes: SLC7A5 or SLC7A10 or SLC3A2
   Evidence: PMID 14770309, 14770310 Closed in the default model.

682. MAR05320
   glycine [extracellular] + Na+ [extracellular] → glycine [cytosol] + Na+ [cytosol]
   Genes: SLC38A1 or SLC38A2 or SLC38A4 or SLC6A19 or SLC6A14
   Evidence: PMID 12845534, 10823827, 11452978, 15632147 Closed in the default model.

683. MAR05461
   glycine [cytosol] + methionine [extracellular] → glycine [extracellular] + methionine [cytosol]
   Genes: SLC7A5
   Evidence: PMID 14770309, 14770310 Closed in the default model.

684. MAR05459
   glutamine [cytosol] + glycine [extracellular] → glutamine [extracellular] + glycine [cytosol]
   Genes: SLC7A5
   Evidence: PMID 14770309, 14770310 Closed in the default model.

685. MAR05308
   glutamine [extracellular] + Na+ [extracellular] → glutamine [cytosol] + Na+ [cytosol]
   Genes: SLC6A15 or SLC1A5 or SLC38A1 or SLC38A2 or SLC38A4 or SLC6A19 or SLC6A14
   Evidence: PMID 12845534, 10823827, 11452978, 15632147 Closed in the default model.

686. MAR05078
   glutamine [cytosol] → glutamine [extracellular]
   Genes: (SLC7A8 and SLC3A2) or SLC7A2 or SLC7A5 or SLC36A1 or SLC7A1 or SLC43A1 or SLC7A7 or SLC7A3 or SLC43A2
   Evidence: PMID 12930836, 16288981, 911815, 10049700, 10574970, 11389679, 11557028, 11564694, 12824232, 14574404 Closed in the default model.

687. MAR05310
   glutamine [extracellular] + H+ [cytosol] + 2 Na+ [extracellular] → glutamine [cytosol] + H+ [extracellular] + 2 Na+ [cytosol]
   Genes: SLC38A5 or SLC38A3

688. MAR05487
   glutamine [cytosol] + serine [extracellular] → glutamine [extracellular] + serine [cytosol]
   Genes: SLC7A5 or SLC7A10 or SLC3A2
   Evidence: PMID 14770309, 14770310 Closed in the default model.

689. MAR05492
   cysteine [cytosol] + glutamine [extracellular] ⇌ cysteine [extracellular] + glutamine [cytosol]
   Genes: (SLC7A10 and SLC3A2) or (SLC7A5 and SLC3A2)
   Evidence: PMID 14770309, 14770310

690. MAR05084
   cysteine [extracellular] → cysteine [cytosol]
   Genes: (SLC7A8 and SLC3A2) or SLC7A2 or SLC7A5 or SLC36A1 or SLC7A10 or SLC7A1 or SLC43A1 or SLC7A7 or SLC7A3 or SLC43A2
   Evidence: PMID 12930836, 16288981, 911815, 10049700, 10574970, 11389679, 11557028, 11564694, 12824232, 14574404 Closed in the default model.

691. MAR05465
   cysteine [cytosol] + glycine [extracellular] → cysteine [extracellular] + glycine [cytosol]
   Genes: (SLC7A8 and SLC3A2) or SLC7A5
   Evidence: PMID 14770309, 14770310 Closed in the default model.

692. MAR05550
   cysteine [extracellular] + leucine [cytosol] → cysteine [cytosol] + leucine [extracellular]
   Genes: SLC7A9 and SLC3A1
   Evidence: PMID 14770309, 14770310

693. MAR05504
   cysteine [cytosol] + serine [extracellular] → cysteine [extracellular] + serine [cytosol]
   Genes: SLC7A5
   Evidence: PMID 14770309, 14770310 Closed in the default model.

694. MAR05552
   asparagine [cytosol] + cysteine [extracellular] → asparagine [extracellular] + cysteine [cytosol]
   Genes: SLC7A5
   Evidence: PMID 14770309, 14770310 Closed in the default model.

695. MAR05088
   asparagine [extracellular] → asparagine [cytosol]
   Genes: (SLC7A8 and SLC3A2) or SLC7A2 or SLC7A5 or SLC36A1 or SLC7A1 or SLC43A1 or SLC7A7 or SLC7A3 or SLC43A2
   Evidence: PMID 12930836, 16288981, 911815, 10049700, 10574970, 11389679, 11557028, 11564694, 12824232, 14574404 Closed in the default model.

696. MAR05468
   asparagine [cytosol] + glycine [extracellular] → asparagine [extracellular] + glycine [cytosol]
   Genes: SLC7A5
   Evidence: PMID 14770309, 14770310 Closed in the default model.

697. MAR05311
   asparagine [extracellular] + Na+ [extracellular] → asparagine [cytosol] + Na+ [cytosol]
   Genes: SLC6A15 or SLC38A1 or SLC38A2 or SLC38A4 or SLC6A14
   Evidence: PMID 12845534, 10823827, 11452978, 15632147 Closed in the default model.

698. MAR05495
   asparagine [cytosol] + glutamine [extracellular] → asparagine [extracellular] + glutamine [cytosol]
   Genes: SLC7A5
   Evidence: PMID 14770309, 14770310 Closed in the default model.

699. MAR05313
   asparagine [extracellular] + H+ [cytosol] + 2 Na+ [extracellular] → asparagine [cytosol] + H+ [extracellular] + 2 Na+ [cytosol]
   Genes: SLC38A5 or SLC38A3

700. MAR05507
   asparagine [cytosol] + serine [extracellular] → asparagine [extracellular] + serine [cytosol]
   Genes: SLC7A5
   Evidence: PMID 14770309, 14770310 Closed in the default model.

701. MAR05752
   asparagine [extracellular] + glycine [cytosol] + Na+ [extracellular] → asparagine [cytosol] + glycine [extracellular] + Na+ [cytosol]
   Genes: SLC7A6
   Evidence: PMID 14770309, 14770310

702. MAR05518
   asparagine [cytosol] + methionine [extracellular] → asparagine [extracellular] + methionine [cytosol]
   Genes: SLC7A5
   Evidence: PMID 14770309, 14770310 Closed in the default model.

703. MAR05754
   asparagine [extracellular] + glutamine [cytosol] + Na+ [extracellular] → asparagine [cytosol] + glutamine [extracellular] + Na+ [cytosol]
   Genes: SLC7A6 or SLC1A5
   Evidence: PMID 14770309, 14770310 Closed in the default model.

704. MAR05528
   asparagine [cytosol] + tryptophan [extracellular] → asparagine [extracellular] + tryptophan [cytosol]
   Genes: SLC7A5 or ABCA1
   Evidence: PMID 14770309, 14770310 Closed in the default model.

705. MAR05755
   asparagine [extracellular] + Na+ [extracellular] + serine [cytosol] → asparagine [cytosol] + Na+ [cytosol] + serine [extracellular]
   Genes: SLC7A6 or SLC1A5
   Evidence: PMID 14770309, 14770310 Closed in the default model.

706. MAR05537
   asparagine [cytosol] + phenylalanine [extracellular] → asparagine [extracellular] + phenylalanine [cytosol]
   Genes: SLC7A5 or ABCA1
   Evidence: PMID 14770309, 14770310 Closed in the default model.

707. MAR05756
   asparagine [extracellular] + methionine [cytosol] + Na+ [extracellular] → asparagine [cytosol] + methionine [extracellular] + Na+ [cytosol]
   Genes: SLC7A6
   Evidence: PMID 14770309, 14770310

708. MAR05545
   asparagine [cytosol] + tyrosine [extracellular] → asparagine [extracellular] + tyrosine [cytosol]
   Genes: SLC7A5
   Evidence: PMID 14770309, 14770310 Closed in the default model.

709. MAR05757
   asparagine [extracellular] + Na+ [extracellular] + tryptophan [cytosol] → asparagine [cytosol] + Na+ [cytosol] + tryptophan [extracellular]
   Genes: SLC7A6
   Evidence: PMID 14770309, 14770310

710. MAR05558
   asparagine [cytosol] + leucine [extracellular] → asparagine [extracellular] + leucine [cytosol]
   Genes: SLC7A5
   Evidence: PMID 14770309, 14770310 Closed in the default model.

711. MAR05758
   asparagine [extracellular] + Na+ [extracellular] + phenylalanine [cytosol] → asparagine [cytosol] + Na+ [cytosol] + phenylalanine [extracellular]
   Genes: SLC7A6
   Evidence: PMID 14770309, 14770310

712. MAR05563
   asparagine [cytosol] + proline [extracellular] → asparagine [extracellular] + proline [cytosol]
   Genes: SLC7A5
   Evidence: PMID 14770309, 14770310 Closed in the default model.

713. MAR05759
   asparagine [extracellular] + Na+ [extracellular] + tyrosine [cytosol] → asparagine [cytosol] + Na+ [cytosol] + tyrosine [extracellular]
   Genes: SLC7A6
   Evidence: PMID 14770309, 14770310

714. MAR05568
   asparagine [cytosol] + valine [extracellular] → asparagine [extracellular] + valine [cytosol]
   Genes: SLC7A5
   Evidence: PMID 14770309, 14770310 Closed in the default model.

715. MAR05760
   asparagine [extracellular] + cysteine [cytosol] + Na+ [extracellular] → asparagine [cytosol] + cysteine [extracellular] + Na+ [cytosol]
   Genes: SLC7A6 or SLC1A5
   Evidence: PMID 14770309, 14770310 Closed in the default model.

716. MAR05569
   asparagine [cytosol] + threonine [extracellular] → asparagine [extracellular] + threonine [cytosol]
   Genes: SLC7A5
   Evidence: PMID 14770309, 14770310 Closed in the default model.

717. MAR05761
   asparagine [extracellular] + leucine [cytosol] + Na+ [extracellular] → asparagine [cytosol] + leucine [extracellular] + Na+ [cytosol]
   Genes: SLC7A6
   Evidence: PMID 14770309, 14770310

718. MAR05570
   asparagine [cytosol] + homoserine [extracellular] → asparagine [extracellular] + homoserine [cytosol]
   Genes: SLC7A5
   Evidence: PMID 14770309, 14770310 Closed in the default model.

719. MAR05762
   asparagine [extracellular] + Na+ [extracellular] + proline [cytosol] → asparagine [cytosol] + Na+ [cytosol] + proline [extracellular]
   Genes: SLC7A6
   Evidence: PMID 14770309, 14770310

720. MAR05571
   asparagine [cytosol] + isoleucine [extracellular] → asparagine [extracellular] + isoleucine [cytosol]
   Genes: SLC7A5
   Evidence: PMID 14770309, 14770310 Closed in the default model.

721. MAR05763
   asparagine [extracellular] + Na+ [extracellular] + valine [cytosol] → asparagine [cytosol] + Na+ [cytosol] + valine [extracellular]
   Genes: SLC7A6
   Evidence: PMID 14770309, 14770310

722. MAR05597
   asparagine [cytosol] + glycine [extracellular] + Na+ [extracellular] → asparagine [extracellular] + glycine [cytosol] + Na+ [cytosol]
   Genes: SLC7A6 or SLC7A5
   Evidence: PMID 14770309, 14770310 Closed in the default model.

723. MAR05764
   asparagine [extracellular] + Na+ [extracellular] + threonine [cytosol] → asparagine [cytosol] + Na+ [cytosol] + threonine [extracellular]
   Genes: SLC7A6 or SLC1A5
   Evidence: PMID 14770309, 14770310 Closed in the default model.

724. MAR05627
   asparagine [cytosol] + glutamine [extracellular] + Na+ [extracellular] → asparagine [extracellular] + glutamine [cytosol] + Na+ [cytosol]
   Genes: SLC7A6 or SLC1A5
   Evidence: PMID 14770309, 14770310 Closed in the default model.

725. MAR05765
   asparagine [extracellular] + homoserine [cytosol] + Na+ [extracellular] → asparagine [cytosol] + homoserine [extracellular] + Na+ [cytosol]
   Genes: SLC7A6
   Evidence: PMID 14770309, 14770310

726. MAR05642
   asparagine [cytosol] + Na+ [extracellular] + serine [extracellular] → asparagine [extracellular] + Na+ [cytosol] + serine [cytosol]
   Genes: SLC7A6 or SLC1A5
   Evidence: PMID 14770309, 14770310 Closed in the default model.

727. MAR05766
   asparagine [extracellular] + isoleucine [cytosol] + Na+ [extracellular] → asparagine [cytosol] + isoleucine [extracellular] + Na+ [cytosol]
   Genes: SLC7A6
   Evidence: PMID 14770309, 14770310

728. MAR05657
   asparagine [cytosol] + methionine [extracellular] + Na+ [extracellular] → asparagine [extracellular] + methionine [cytosol] + Na+ [cytosol]
   Genes: SLC7A6 or SLC7A5
   Evidence: PMID 14770309, 14770310 Closed in the default model.

729. MAR05882
   asparagine [extracellular] + lysine [cytosol] + Na+ [extracellular] → asparagine [cytosol] + lysine [extracellular] + Na+ [cytosol]
   Genes: SLC7A6
   Evidence: PMID 14770309, 14770310

730. MAR05672
   asparagine [cytosol] + Na+ [extracellular] + tryptophan [extracellular] → asparagine [extracellular] + Na+ [cytosol] + tryptophan [cytosol]
   Genes: SLC7A6 or SLC7A5
   Evidence: PMID 14770309, 14770310 Closed in the default model.

731. MAR05883
   arginine [cytosol] + asparagine [extracellular] + Na+ [extracellular] → arginine [extracellular] + asparagine [cytosol] + Na+ [cytosol]
   Genes: SLC7A6
   Evidence: PMID 14770309, 14770310

732. MAR05068
   arginine [extracellular] → arginine [cytosol]
   Genes: SLC7A2 or SLC38A4 or SLC7A1 or SLC7A3
   Evidence: PMID 17466261, 7718542, 10049700, 10072483, 10391915, 10574970, 11004451, 11311135, 11389679, 11557028, 11564694, 11742812, 11827462, 12117417, 12824232, 14574404, 14770310, 7690540, 9751058, 9759917, 12883891, 16288981, 1904693, 4424190, 6432599, 9868191, 15465786, 16082501 Closed in the default model.

733. MAR05578
   arginine [cytosol] + lysine [extracellular] → arginine [extracellular] + lysine [cytosol]
   Genes: SLC7A6 or SLC7A5 or SLC3A2
   Evidence: PMID 14770309, 14770310 Closed in the default model.

734. MAR05923
   arginine [extracellular] + glycine [cytosol] → arginine [cytosol] + glycine [extracellular]
   Genes: SLC7A9 and SLC7A6 and SLC3A1
   Evidence: PMID 14770309, 14770310

735. MAR05582
   arginine [cytosol] + ornithine [extracellular] → arginine [extracellular] + ornithine [cytosol]
   Genes: SLC7A6 or SLC7A5
   Evidence: PMID 14770309, 14770310 Closed in the default model.

736. MAR05924
   alanine [cytosol] + arginine [extracellular] → alanine [extracellular] + arginine [cytosol]
   Genes: SLC7A9 and SLC7A6 and SLC3A1
   Evidence: PMID 14770309, 14770310

737. MAR05583
   arginine [cytosol] + histidine [extracellular] → arginine [extracellular] + histidine [cytosol]
   Genes: SLC7A6 or SLC7A5
   Evidence: PMID 14770309, 14770310 Closed in the default model.

738. MAR05925
   arginine [extracellular] + glutamine [cytosol] → arginine [cytosol] + glutamine [extracellular]
   Genes: SLC7A9 and SLC7A6 and SLC3A1
   Evidence: PMID 14770309, 14770310

739. MAR05584
   arginine [cytosol] + citrulline [extracellular] → arginine [extracellular] + citrulline [cytosol]
   Genes: SLC7A6 or SLC7A5
   Evidence: PMID 14770309, 14770310 Closed in the default model.

740. MAR05926
   arginine [extracellular] + serine [cytosol] → arginine [cytosol] + serine [extracellular]
   Genes: SLC7A9 and SLC7A6 and SLC3A1
   Evidence: PMID 14770309, 14770310

741. MAR05828
   arginine [cytosol] + glycine [extracellular] + Na+ [extracellular] → arginine [extracellular] + glycine [cytosol] + Na+ [cytosol]
   Genes: SLC7A6
   Evidence: PMID 14770309, 14770310

742. MAR05927
   arginine [extracellular] + methionine [cytosol] → arginine [cytosol] + methionine [extracellular]
   Genes: SLC7A9 and SLC7A6 and SLC3A1
   Evidence: PMID 14770309, 14770310

743. MAR05838
   arginine [cytosol] + glutamine [extracellular] + Na+ [extracellular] → arginine [extracellular] + glutamine [cytosol] + Na+ [cytosol]
   Genes: SLC7A6
   Evidence: PMID 14770309, 14770310

744. MAR05928
   arginine [extracellular] + tryptophan [cytosol] → arginine [cytosol] + tryptophan [extracellular]
   Genes: SLC7A9 and SLC7A6 and SLC3A1
   Evidence: PMID 14770309, 14770310

745. MAR05843
   arginine [cytosol] + Na+ [extracellular] + serine [extracellular] → arginine [extracellular] + Na+ [cytosol] + serine [cytosol]
   Genes: SLC7A6
   Evidence: PMID 14770309, 14770310

746. MAR05929
   arginine [extracellular] + phenylalanine [cytosol] → arginine [cytosol] + phenylalanine [extracellular]
   Genes: SLC7A9 and SLC7A6 and SLC3A1
   Evidence: PMID 14770309, 14770310

747. MAR05848
   arginine [cytosol] + methionine [extracellular] + Na+ [extracellular] → arginine [extracellular] + methionine [cytosol] + Na+ [cytosol]
   Genes: SLC7A6
   Evidence: PMID 14770309, 14770310

748. MAR05930
   arginine [extracellular] + tyrosine [cytosol] → arginine [cytosol] + tyrosine [extracellular]
   Genes: SLC7A9 and SLC7A6 and SLC3A1
   Evidence: PMID 14770309, 14770310

749. MAR05853
   arginine [cytosol] + Na+ [extracellular] + tryptophan [extracellular] → arginine [extracellular] + Na+ [cytosol] + tryptophan [cytosol]
   Genes: SLC7A6
   Evidence: PMID 14770309, 14770310

750. MAR05931
   arginine [extracellular] + cysteine [cytosol] → arginine [cytosol] + cysteine [extracellular]
   Genes: SLC7A9 and SLC7A6 and SLC3A1
   Evidence: PMID 14770309, 14770310

751. MAR05858
   arginine [cytosol] + Na+ [extracellular] + phenylalanine [extracellular] → arginine [extracellular] + Na+ [cytosol] + phenylalanine [cytosol]
   Genes: SLC7A6
   Evidence: PMID 14770309, 14770310

752. MAR05932
   arginine [extracellular] + leucine [cytosol] → arginine [cytosol] + leucine [extracellular]
   Genes: SLC7A9 and SLC7A6 and SLC3A1
   Evidence: PMID 14770309, 14770310

753. MAR05863
   arginine [cytosol] + Na+ [extracellular] + tyrosine [extracellular] → arginine [extracellular] + Na+ [cytosol] + tyrosine [cytosol]
   Genes: SLC7A6
   Evidence: PMID 14770309, 14770310

754. MAR05933
   arginine [extracellular] + proline [cytosol] → arginine [cytosol] + proline [extracellular]
   Genes: SLC7A9 and SLC7A6 and SLC3A1
   Evidence: PMID 14770309, 14770310

755. MAR05868
   arginine [cytosol] + cysteine [extracellular] + Na+ [extracellular] → arginine [extracellular] + cysteine [cytosol] + Na+ [cytosol]
   Genes: SLC7A6
   Evidence: PMID 14770309, 14770310

756. MAR05934
   arginine [extracellular] + asparagine [cytosol] → arginine [cytosol] + asparagine [extracellular]
   Genes: SLC7A9 and SLC7A6 and SLC3A1
   Evidence: PMID 14770309, 14770310

757. MAR05873
   arginine [cytosol] + leucine [extracellular] + Na+ [extracellular] → arginine [extracellular] + leucine [cytosol] + Na+ [cytosol]
   Genes: SLC7A6 or SLC7A7 or SLC3A2
   Evidence: PMID 14770309, 14770310 Closed in the default model.

758. MAR05935
   arginine [extracellular] + valine [cytosol] → arginine [cytosol] + valine [extracellular]
   Genes: SLC7A9 and SLC7A6 and SLC3A1
   Evidence: PMID 14770309, 14770310

759. MAR05878
   arginine [cytosol] + Na+ [extracellular] + proline [extracellular] → arginine [extracellular] + Na+ [cytosol] + proline [cytosol]
   Genes: SLC7A6
   Evidence: PMID 14770309, 14770310

760. MAR05936
   arginine [extracellular] + threonine [cytosol] → arginine [cytosol] + threonine [extracellular]
   Genes: SLC7A9 and SLC7A6 and SLC3A1
   Evidence: PMID 14770309, 14770310

761. MAR05888
   arginine [cytosol] + Na+ [extracellular] + valine [extracellular] → arginine [extracellular] + Na+ [cytosol] + valine [cytosol]
   Genes: SLC7A6
   Evidence: PMID 14770309, 14770310

762. MAR05937
   arginine [extracellular] + homoserine [cytosol] → arginine [cytosol] + homoserine [extracellular]
   Genes: SLC7A9 and SLC7A6 and SLC3A1
   Evidence: PMID 14770309, 14770310

763. MAR05893
   arginine [cytosol] + Na+ [extracellular] + threonine [extracellular] → arginine [extracellular] + Na+ [cytosol] + threonine [cytosol]
   Genes: SLC7A6
   Evidence: PMID 14770309, 14770310

764. MAR05938
   arginine [extracellular] + isoleucine [cytosol] → arginine [cytosol] + isoleucine [extracellular]
   Genes: SLC7A9 and SLC7A6 and SLC3A1
   Evidence: PMID 14770309, 14770310

765. MAR05898
   arginine [cytosol] + homoserine [extracellular] + Na+ [extracellular] → arginine [extracellular] + homoserine [cytosol] + Na+ [cytosol]
   Genes: SLC7A6
   Evidence: PMID 14770309, 14770310

766. MAR08629
   arginine [extracellular] + Na+ [extracellular] → arginine [cytosol] + Na+ [cytosol]
   Genes: SLC6A14 Closed in the default model.

767. MAR05903
   arginine [cytosol] + isoleucine [extracellular] + Na+ [extracellular] → arginine [extracellular] + isoleucine [cytosol] + Na+ [cytosol]
   Genes: SLC7A6
   Evidence: PMID 14770309, 14770310

768. MAR09592
   arginine [extracellular] + chloride [extracellular] + 2 Na+ [extracellular] → arginine [cytosol] + chloride [cytosol] + 2 Na+ [cytosol]
   Genes: SLC6A9 or SLC6A14 Closed in the default model.

769. MAR06299
   arginine [cytosol] + lysine [mitochondria] + H+ [inner mitochondria] → arginine [mitochondria] + H+ [mitochondria] + lysine [cytosol]
   Genes: SLC25A2
   Evidence: PMID 14598172 Closed in the default model.

770. MAR06300
   arginine [mitochondria] + lysine [cytosol] + H+ [inner mitochondria] → arginine [cytosol] + H+ [mitochondria] + lysine [mitochondria]
   Genes: SLC25A2
   Evidence: PMID 14598172 Closed in the default model.

771. MAR06308
   arginine [cytosol] + ornithine [mitochondria] + H+ [inner mitochondria] → arginine [mitochondria] + H+ [mitochondria] + ornithine [cytosol]
   Genes: SLC25A15 or SLC25A2
   Evidence: PMID 14598172 Closed in the default model.

772. MAR06307
   arginine [mitochondria] + ornithine [cytosol] + H+ [inner mitochondria] → arginine [cytosol] + H+ [mitochondria] + ornithine [mitochondria]
   Genes: SLC25A15 or SLC25A2
   Evidence: PMID 14598172 Closed in the default model.

773. MAR06310
   arginine [cytosol] + histidine [mitochondria] + H+ [inner mitochondria] → arginine [mitochondria] + H+ [mitochondria] + histidine [cytosol]
   Genes: SLC25A2
   Evidence: PMID 14598172 Closed in the default model.

774. MAR06309
   arginine [mitochondria] + H+ [cytosol] + histidine [cytosol] → arginine [cytosol] + H+ [mitochondria] + histidine [mitochondria]
   Genes: SLC25A2
   Evidence: PMID 14598172 Closed in the default model.

775. MAR06312
   arginine [cytosol] + citrulline [mitochondria] + H+ [inner mitochondria] → arginine [mitochondria] + citrulline [cytosol] + H+ [mitochondria]
   Genes: SLC25A2
   Evidence: PMID 14598172 Closed in the default model.

776. MAR06311
   arginine [mitochondria] + citrulline [cytosol] + H+ [cytosol] → arginine [cytosol] + citrulline [mitochondria] + H+ [mitochondria]
   Genes: SLC25A2
   Evidence: PMID 14598172 Closed in the default model.

777. MAR06323
   arginine [cytosol] + H+ [inner mitochondria] → arginine [mitochondria] + H+ [mitochondria]
   Genes: SLC25A15 or SLC25A2
   Evidence: PMID 14598172, 18406340 Closed in the default model.

778. MAR06324
   arginine [mitochondria] + H+ [cytosol] → arginine [cytosol] + H+ [mitochondria]
   Genes: SLC25A15 or SLC25A2
   Evidence: PMID 14598172, 8132483 Closed in the default model.

779. Arginine Mitochondrial Transport via Ornithine Carrier, EC 4.3.2.1
   arginine [cytosol] + H+ [mitochondria] → arginine [mitochondria] + H+ [cytosol]
   Genes: SLC25A15 or SLC25A2
   Evidence: PMID 14598172 Closed in the default model.

780. Transport of Glutamine by Y+Lat1 Or Y+Lat2 with Symporter of H
   arginine [cytosol] + glutamine [extracellular] + H+ [extracellular] → arginine [extracellular] + glutamine [cytosol] + H+ [cytosol]
   Genes: (SLC7A6 and SLC3A2) or (SLC7A7 and SLC3A2)
   Evidence: PMID 11546643, 18195088

781. Arginine Transport by B0At3
   arginine [extracellular] + chloride [extracellular] + Na+ [extracellular] → arginine [cytosol] + chloride [cytosol] + Na+ [cytosol]
   Genes: CLTRN and SLC6A18 Closed in the default model.

782. Transport of L-Histidine by Y+Lat1 Or Y+Lat2 Transporters
   arginine [cytosol] + histidine [extracellular] + Na+ [extracellular] → arginine [extracellular] + histidine [cytosol] + Na+ [cytosol]
   Genes: (SLC7A6 and SLC3A2) or (SLC7A7 and SLC3A2)
   Evidence: PMID 11546643, 18195088

783. Putrescine Export via Putrescine/Arginine Exchanger, EC 3.6.3.44
   arginine [extracellular] + putrescine [cytosol] → arginine [cytosol] + putrescine [extracellular]
   Genes: SLC7A7 and SLC3A2

784. Transport of Histidine by Y+Lat1 Or Y+Lat2 with Symporter of H
   arginine [cytosol] + H+ [extracellular] + histidine [extracellular] → arginine [extracellular] + H+ [cytosol] + histidine [cytosol]
   Genes: (SLC7A6 and SLC3A2) or (SLC7A7 and SLC3A2)
   Evidence: PMID 11546643, 18195088

785. Transport by Y+Lat-2 into Extracellular Space
   arginine [extracellular] + N1-acetylspermidine [cytosol] → arginine [cytosol] + N1-acetylspermidine [extracellular]
   Genes: SLC7A6 and SLC3A2
   Evidence: PMID 18660501

786. Transport of Leucine by Y+Lat1 Or Y+Lat2 with Symporter of H
   arginine [cytosol] + H+ [extracellular] + leucine [extracellular] → arginine [extracellular] + H+ [cytosol] + leucine [cytosol]
   Genes: (SLC7A6 and SLC3A2) or (SLC7A7 and SLC3A2)
   Evidence: PMID 11546643, 18195088

787. MAR05085
   leucine [cytosol] → leucine [extracellular]
   Genes: (SLC7A8 and SLC3A2) or SLC7A2 or SLC7A5 or SLC36A1 or SLC7A1 or SLC43A1 or SLC7A7 or SLC7A3 or SLC43A2
   Evidence: PMID 12930836, 16288981, 911815, 10049700, 10574970, 11389679, 11557028, 11564694, 12824232, 14574404 Closed in the default model.

788. MAR05315
   leucine [extracellular] + Na+ [extracellular] → leucine [cytosol] + Na+ [cytosol]
   Genes: SLC7A2 or SLC6A15 or SLC38A1 or SLC38A2 or SLC38A4 or SLC7A1 or SLC7A3 or SLC3A2 or SLC6A19 or SLC6A14
   Evidence: PMID 12930836, 17322374 Closed in the default model.

789. MAR05505
   leucine [cytosol] + serine [extracellular] → leucine [extracellular] + serine [cytosol]
   Genes: SLC7A5
   Evidence: PMID 14770309, 14770310 Closed in the default model.

790. MAR05466
   glycine [cytosol] + leucine [extracellular] → glycine [extracellular] + leucine [cytosol]
   Genes: SLC7A5
   Evidence: PMID 14770309, 14770310 Closed in the default model.

791. MAR05588
   glutamine [cytosol] + glycine [extracellular] + Na+ [extracellular] → glutamine [extracellular] + glycine [cytosol] + Na+ [cytosol]
   Genes: SLC7A6 or SLC7A5
   Evidence: PMID 14770309, 14770310 Closed in the default model.

792. MAR05617
   glutamine [extracellular] + glycine [cytosol] + Na+ [extracellular] → glutamine [cytosol] + glycine [extracellular] + Na+ [cytosol]
   Genes: SLC7A6 or SLC7A5
   Evidence: PMID 14770309, 14770310 Closed in the default model.

793. MAR05488
   glutamine [cytosol] + methionine [extracellular] → glutamine [extracellular] + methionine [cytosol]
   Genes: SLC7A5
   Evidence: PMID 14770309, 14770310 Closed in the default model.

794. MAR05619
   glutamine [extracellular] + Na+ [extracellular] + serine [cytosol] → glutamine [cytosol] + Na+ [cytosol] + serine [extracellular]
   Genes: SLC7A6 or SLC1A5
   Evidence: PMID 14770309, 14770310 Closed in the default model.

795. MAR05489
   glutamine [cytosol] + tryptophan [extracellular] → glutamine [extracellular] + tryptophan [cytosol]
   Genes: SLC7A5
   Evidence: PMID 14770309, 14770310 Closed in the default model.

796. MAR05620
   glutamine [extracellular] + methionine [cytosol] + Na+ [extracellular] → glutamine [cytosol] + methionine [extracellular] + Na+ [cytosol]
   Genes: SLC7A6 or SLC7A5
   Evidence: PMID 14770309, 14770310 Closed in the default model.

797. MAR05490
   glutamine [cytosol] + phenylalanine [extracellular] → glutamine [extracellular] + phenylalanine [cytosol]
   Genes: SLC7A5
   Evidence: PMID 14770309, 14770310 Closed in the default model.

798. MAR05621
   glutamine [extracellular] + Na+ [extracellular] + tryptophan [cytosol] → glutamine [cytosol] + Na+ [cytosol] + tryptophan [extracellular]
   Genes: SLC7A6 or SLC7A5
   Evidence: PMID 14770309, 14770310 Closed in the default model.

799. MAR05491
   glutamine [cytosol] + tyrosine [extracellular] → glutamine [extracellular] + tyrosine [cytosol]
   Genes: SLC7A5
   Evidence: PMID 14770309, 14770310 Closed in the default model.

800. MAR05622
   glutamine [extracellular] + Na+ [extracellular] + phenylalanine [cytosol] → glutamine [cytosol] + Na+ [cytosol] + phenylalanine [extracellular]
   Genes: SLC7A6 or SLC7A5
   Evidence: PMID 14770309, 14770310 Closed in the default model.

801. MAR05493
   glutamine [cytosol] + leucine [extracellular] → glutamine [extracellular] + leucine [cytosol]
   Genes: SLC7A5
   Evidence: PMID 14770309, 14770310 Closed in the default model.

802. MAR05623
   glutamine [extracellular] + Na+ [extracellular] + tyrosine [cytosol] → glutamine [cytosol] + Na+ [cytosol] + tyrosine [extracellular]
   Genes: SLC7A6 or SLC7A5
   Evidence: PMID 14770309, 14770310 Closed in the default model.

803. MAR05494
   glutamine [cytosol] + proline [extracellular] → glutamine [extracellular] + proline [cytosol]
   Genes: SLC7A5
   Evidence: PMID 14770309, 14770310 Closed in the default model.

804. MAR05624
   cysteine [cytosol] + glutamine [extracellular] + Na+ [extracellular] → cysteine [extracellular] + glutamine [cytosol] + Na+ [cytosol]
   Genes: SLC7A6 or SLC1A5
   Evidence: PMID 14770309, 14770310 Closed in the default model.

805. MAR05707
   cysteine [extracellular] + glycine [cytosol] + Na+ [extracellular] → cysteine [cytosol] + glycine [extracellular] + Na+ [cytosol]
   Genes: SLC7A6
   Evidence: PMID 14770309, 14770310

806. MAR05515
   cysteine [cytosol] + methionine [extracellular] → cysteine [extracellular] + methionine [cytosol]
   Genes: SLC7A5
   Evidence: PMID 14770309, 14770310 Closed in the default model.

807. MAR05709
   cysteine [extracellular] + glutamine [cytosol] + Na+ [extracellular] → cysteine [cytosol] + glutamine [extracellular] + Na+ [cytosol]
   Genes: SLC7A6 or SLC1A5 or SLC1A4
   Evidence: PMID 14770309, 14770310 Closed in the default model.

808. MAR05525
   cysteine [cytosol] + tryptophan [extracellular] → cysteine [extracellular] + tryptophan [cytosol]
   Genes: SLC7A5
   Evidence: PMID 14770309, 14770310 Closed in the default model.

Subsystem: Transport reactions